Microbial metabolism in diverse environments - Neptunomonas phycophila Scap09
KEGG pathway nphy01120
Organism: Neptunomonas phycophila Scap09 (Prokaryotes > Bacteria > other Gammaproteobacteria > Oceanospirillales)
The steps and any description are KEGG's general ones. This genome's genes are matched to them by orthology.
Only part of this genome's gene assignments is listed here.
Class: Pathway map

Reactions
- Succinate <=> Succinyl-CoA. ATP + Succinate + CoA <=> ADP + Orthophosphate + Succinyl-CoA (R00405, EC 6.2.1.5). Catalysed by succinyl-CoA synthetase alpha subunit: sucD (FLM49_07640); succinyl-CoA synthetase beta subunit: sucC (FLM49_07635).
- Acetate <=> Acetyl-CoA. ATP + Acetate + CoA <=> AMP + Diphosphate + Acetyl-CoA (R00235, EC 6.2.1.1). Catalysed by acetyl-CoA synthetase: acs (FLM49_03290).
- Sulfate <=> Adenylyl sulfate. ATP + Sulfate <=> Diphosphate + Adenylyl sulfate (R00529, EC 2.7.7.4). Catalysed by sulfate adenylyltransferase subunit 2: cysD (FLM49_05240).
- Pyruvate <=> Phosphoenolpyruvate. ATP + Pyruvate <=> ADP + Phosphoenolpyruvate (R00200, EC 2.7.1.40). Catalysed by pyruvate kinase: pyk (FLM49_10380), pyk (FLM49_16415).
- Allantoate <=> (S)-Ureidoglycolate + Urea. Allantoate + H2O <=> (S)-Ureidoglycolate + Urea (R02422, EC 3.5.3.4). Catalysed by allantoicase: alc (FLM49_09905).
- Urea <=> HCO3- + Ammonia. Urea + 2 H2O <=> HCO3- + 2 Ammonia (R13420, EC 3.5.1.5). Catalysed by urease subunit alpha: ureC (FLM49_02595).
- 2-Deoxy-5-keto-D-gluconic acid <=> 2-Deoxy-5-keto-D-gluconic acid 6-phosphate. 2-Deoxy-5-keto-D-gluconic acid + ATP <=> 2-Deoxy-5-keto-D-gluconic acid 6-phosphate + ADP (R05661, EC 2.7.1.92). Catalysed by 5-dehydro-2-deoxygluconokinase: iolC (FLM49_10325).
- 2,3,4,5-Tetrahydrodipicolinate <=> (2S,4S)-4-Hydroxy-2,3,4,5-tetrahydrodipicolinate. 2,3,4,5-Tetrahydrodipicolinate + NAD+ + H2O <=> (2S,4S)-4-Hydroxy-2,3,4,5-tetrahydrodipicolinate + NADH + H+ (R04198, EC 1.17.1.8). Catalysed by 4-hydroxy-tetrahydrodipicolinate reductase: dapB (FLM49_01305).
- 2,3,4,5-Tetrahydrodipicolinate <=> (2S,4S)-4-Hydroxy-2,3,4,5-tetrahydrodipicolinate. 2,3,4,5-Tetrahydrodipicolinate + NADP+ + H2O <=> (2S,4S)-4-Hydroxy-2,3,4,5-tetrahydrodipicolinate + NADPH + H+ (R04199, EC 1.17.1.8). Catalysed by 4-hydroxy-tetrahydrodipicolinate reductase: dapB.
- 2,3,4,5-Tetrahydrodipicolinate <=> N-Succinyl-2-L-amino-6-oxoheptanedioate. Succinyl-CoA + 2,3,4,5-Tetrahydrodipicolinate + H2O <=> CoA + N-Succinyl-2-L-amino-6-oxoheptanedioate (R04365, EC 2.3.1.117). Catalysed by 2,3,4,5-tetrahydropyridine-2,6-dicarboxylate N-succinyltransferase: dapD (FLM49_13845).

Other genes on the map
- prpB (FLM49_09520): methylisocitrate lyase [K03417; EC 4.1.3.30]
- fdx (FLM49_13455): ferredoxin, 2Fe-2S [K04755]
